Lysine metabolism in an organism or community that the file does not name
Subsystem of Pseudomonas_A_stutzeri_MAG_01_testmultiplegenomes (TheMEMOLab/SalmonMicrobialGenomeAtlas_SMGA), a genome-scale metabolic model of an organism or community that the file does not name. It holds 12 reactions and 10 genes.

1. 5-aminopentanoate:2-oxoglutarate aminotransferase, EC 2.6.1.48
   5-Aminopentanoate + 2-Oxoglutarate <=> L-glutamate + 5-Oxopentanoate  (cytosol)
   Genes: Pseudomonas_A_stutzeri_MAG_01__testmultiplegenomes.RAST.CDS.4241

2. succinyldiaminopimelate transaminase, EC 2.6.1.17
   2-Oxoglutarate + N-Succinyl-LL-2,6-diaminoheptanedioate <=> L-glutamate + N-Succinyl-2-L-amino-6-oxoheptanedioate  (cytosol)
   Genes: Pseudomonas_A_stutzeri_MAG_01__testmultiplegenomes.RAST.CDS.4100

3. dihydrodipicolinate synthase
   L-Aspartate 4-semialdehyde + Pyruvate => 2,3-Dihydrodipicolinate + 2 H2O + H+  (cytosol)
   Genes: Pseudomonas_A_stutzeri_MAG_01__testmultiplegenomes.RAST.CDS.3768

4. dihydrodipicolinate reductase (NADPH), EC 1.3.1.26
   2,3-Dihydrodipicolinate + H+ + NADPH => NADP+ + 2,3,4,5-Tetrahydrodipicolinate  (cytosol)
   Genes: Pseudomonas_A_stutzeri_MAG_01__testmultiplegenomes.RAST.CDS.826

5. 2,3,4,5-Tetrahydrodipicolinate:NAD+ oxidoreductase
   NAD+ + 2,3,4,5-Tetrahydrodipicolinate <=> 2,3-Dihydrodipicolinate + H+ + NADH  (cytosol)
   Genes: Pseudomonas_A_stutzeri_MAG_01__testmultiplegenomes.RAST.CDS.826

6. tetrahydrodipicolinate succinylase, EC 2.3.1.117
   H2O + Succinyl-CoA + 2,3,4,5-Tetrahydrodipicolinate => CoA + N-Succinyl-2-L-amino-6-oxoheptanedioate  (cytosol)
   Genes: Pseudomonas_A_stutzeri_MAG_01__testmultiplegenomes.RAST.CDS.4095

7. homocitrate synthase
   Acetyl-CoA + 2-Oxoglutarate + H2O => CoA + H+ + Homocitrate  (cytosol)
   Genes: Pseudomonas_A_stutzeri_MAG_01__testmultiplegenomes.RAST.CDS.4474

8. L-2-Amino-6-oxopimelate conversion to 2,3,4,5-Tetrahydrodipicolinate (spontaneous)
   L-2-Amino-6-oxopimelate => H2O + H+ + 2,3,4,5-Tetrahydrodipicolinate  (cytosol)

9. succinyl-diaminopimelate desuccinylase, EC 3.5.1.18
   H2O + N-Succinyl-LL-2,6-diaminoheptanedioate => LL-2,6-Diaminoheptanedioate + Succinate  (cytosol)
   Genes: Pseudomonas_A_stutzeri_MAG_01__testmultiplegenomes.RAST.CDS.1935

10. diaminopimelate epimerase, EC 5.1.1.7
   LL-2,6-Diaminoheptanedioate <=> meso-2,6-Diaminoheptanedioate  (cytosol)
   Genes: Pseudomonas_A_stutzeri_MAG_01__testmultiplegenomes.RAST.CDS.4189

11. diaminopimelate decarboxylase, EC 4.1.1.20
   meso-2,6-Diaminoheptanedioate + H+ => CO2 + L-lysine  (cytosol)
   Genes: Pseudomonas_A_stutzeri_MAG_01__testmultiplegenomes.RAST.CDS.4188

12. lysine decarboxylase, EC 4.1.1.18
   H+ + L-lysine => 1,5-Diaminopentane + CO2  (cytosol)
   Genes: Pseudomonas_A_stutzeri_MAG_01__testmultiplegenomes.RAST.CDS.1284